One subsystem of Path2Models BMID000000140581, a genome-scale metabolic model of Rhodopseudomonas palustris (strain BisB18): 72 reactions and 95 genes.
The model assigns no subsystems; reactions are grouped by the KEGG pathway of their KEGG reaction, so a group may be only a fragment of its pathway. Arrows are two-way because the pipeline did not curate directions.

1. succinyl-CoA:glycine C-succinyltransferase (decarboxylating), EC 2.3.1.37
   H(+) + glycine + succinyl-CoA(5-) ⇌ CoA + CO(2) + 5-aminolevulinate  (intracellular)
   Genes: RPC_1325 or RPC_4824
   KEGG R00830

2. 5-aminolevulinate hydro-lyase (adding 5-aminolevulinate and cyclizing; porphobilinogen-forming), EC 4.2.1.24
   H(+) + 2 H2O + porphobilinogen(1-) ⇌ 2 5-aminolevulinate  (intracellular)
   Genes: RPC_0171 or RPC_2651 or MetaCyc_GH3E_175_MONOMER or MetaCyc_GH3E_2684_MONOMER
   KEGG R00036

3. (S)-4-Amino-5-oxopentanoate 4,5-aminomutase, EC 5.4.3.8
   5-aminolevulinate ⇌ (S)-4-amino-5-oxopentanoic acid zwitterion  (intracellular)
   Genes: MetaCyc_GH3E_3406_MONOMER
   KEGG R02272

4. L-glutamate-semialdehyde: NADP+ oxidoreductase(L-glutamyl-tRNA(Glu)-forming), EC 1.2.1.70
   H(+) + NADPH + L-glutamyl-tRNA(Glu) ⇌ (S)-4-amino-5-oxopentanoic acid zwitterion + NADP(+) + tRNA(Glu)  (intracellular)
   KEGG R04109

5. magnesium-protoporphyrin-IX 13-monomethyl ester,NADPH:oxygen oxidoreductase (hydroxylating), EC 1.14.13.81
   2 H2O + NADP(+) + divinyl protochlorophyllide a ⇌ H(+) + dioxygen + NADPH + 131-oxo-magnesium-protoporphyrin IX 13-monomethyl ester  (intracellular)
   Genes: RPC_1323 or RPC_3812 or RPC_4478 or MetaCyc_GH3E_3866_MONOMER
   KEGG R06267

6. R06270
   AH2 + divinyl protochlorophyllide a ⇌ an oxidized electron acceptor + 131-oxo-magnesium-protoporphyrin IX 13-monomethyl ester  (intracellular)
   Genes: RPC_3812 or RPC_4478 or RPC_1323
   KEGG R06270

7. R06269
   AH2 + 131-oxo-magnesium-protoporphyrin IX 13-monomethyl ester ⇌ an oxidized electron acceptor + 131-hydroxy-magnesium-protoporphyrin IX 13-monomethyl ester  (intracellular)
   Genes: RPC_3812 or RPC_4478 or RPC_1323
   KEGG R06269

8. R06268
   H2O + an oxidized electron acceptor + magnesium-protoporphyrin IX 13-monomethyl ester ⇌ AH2 + 131-hydroxy-magnesium-protoporphyrin IX 13-monomethyl ester  (intracellular)
   Genes: RPC_3812 or RPC_4478 or RPC_1323
   KEGG R06268

9. magnesium-protoporphyrin-IX 13-monomethyl ester,NADPH:oxygen oxidoreductase (hydroxylating), EC 1.14.13.81
   2 H2O + NADP(+) + 131-oxo-magnesium-protoporphyrin IX 13-monomethyl ester ⇌ H(+) + dioxygen + NADPH + 131-hydroxy-magnesium-protoporphyrin IX 13-monomethyl ester  (intracellular)
   Genes: RPC_1323 or RPC_3812 or RPC_4478 or MetaCyc_GH3E_3866_MONOMER
   KEGG R06266

10. magnesium-protoporphyrin-IX 13-monomethyl ester,NADPH:oxygen oxidoreductase (hydroxylating), EC 1.14.13.81
   H2O + NADP(+) + 131-hydroxy-magnesium-protoporphyrin IX 13-monomethyl ester ⇌ H(+) + dioxygen + NADPH + magnesium-protoporphyrin IX 13-monomethyl ester  (intracellular)
   Genes: RPC_1323 or RPC_3812 or RPC_4478 or MetaCyc_GH3E_3866_MONOMER
   KEGG R06265

11. S-adenosyl-L-methionine:magnesium-protoporphyrin-IX O-methyltransferase, EC 2.1.1.11
   S-adenosyl-L-homocysteine + magnesium-protoporphyrin IX 13-monomethyl ester ⇌ S-adenosyl-L-methionine + Mg-protoporphyrin  (intracellular)
   Genes: RPC_1317 or MetaCyc_GH3E_1332_MONOMER
   KEGG R04237

12. coproporphyrinogen-III:S-adenosyl-L-methionine oxidoreductase(decarboxylating), EC 1.3.99.22
   2 CO(2) + 2 5'-deoxyadenosine + protoporphyrinogen(2-) + 2 L-methionine zwitterion ⇌ 2 S-adenosyl-L-methionine + coproporphyrinogen III(4-)  (intracellular)
   Genes: RPC_0323 or RPC_1626 or RPC_1971 or RPC_3814 or RPC_1263 or MetaCyc_GH3E_328_MONOMER or MetaCyc_GH3E_1649_MONOMER or MetaCyc_GH3E_1996_MONOMER or MetaCyc_GH3E_3868_MONOMER
   KEGG R06895

13. S-adenosyl-L-methionine:uroporphyrin-III C-methyltransferase, EC 2.1.1.107
   H(+) + 2 S-adenosyl-L-homocysteine + dihydrosirohydrochlorin ⇌ 2 S-adenosyl-L-methionine + uroporphyrinogen III(8-)  (intracellular)
   Genes: RPC_1880 or RPC_4015
   KEGG R03194

14. S-adenosyl-L-methionine:cobalt-factor-II C20-methyltransferase, EC 2.1.1.151
   H(+) + S-adenosyl-L-homocysteine + cobalt-factor III ⇌ S-adenosyl-L-methionine + cobalt-sirohydrochlorin  (intracellular)
   Genes: RPC_1887
   KEGG R05808

15. R05809, EC 2.1.1.131
   S-adenosyl-L-homocysteine + cobalt-precorrin 4 ⇌ S-adenosyl-L-methionine + cobalt-precorrin 3  (intracellular)
   Genes: RPC_1886
   KEGG R05809

16. cobalt-precorrin-4 methyltransferase, EC 2.1.1.133
   H(+) + S-adenosyl-L-homocysteine + cobalt-precorrin 5 ⇌ S-adenosyl-L-methionine + cobalt-precorrin 4  (intracellular)
   Genes: RPC_1882
   KEGG R05810

17. S-adenosyl-L-methionine:precorrin-4 C20-methyltransferase, EC 2.1.1.130
   H(+) + precorrin-3A(7-) + S-adenosyl-L-homocysteine ⇌ S-adenosyl-L-methionine + dihydrosirohydrochlorin  (intracellular)
   Genes: RPC_1887
   KEGG R03948

18. S-adenosyl-L-methionine:precorrin-3B C17-methyltransferase, EC 2.1.1.131
   2 H(+) + precorrin-4(8-) + S-adenosyl-L-homocysteine ⇌ precorrin-3B(7-) + S-adenosyl-L-methionine  (intracellular)
   Genes: RPC_1886
   KEGG R05180

19. S-adenosyl-L-methionine:precorrin-4 C11 methyltransferase, EC 2.1.1.133
   H(+) + precorrin-5(8-) + S-adenosyl-L-homocysteine ⇌ precorrin-4(8-) + S-adenosyl-L-methionine  (intracellular)
   Genes: RPC_1882 or MetaCyc_GH3E_1905_MONOMER
   KEGG R05181

20. R05219, EC 2.1.1.152
   2 H(+) + precorrin-6A + S-adenosyl-L-homocysteine + acetate ⇌ precorrin-5(8-) + S-adenosyl-L-methionine + H2O  (intracellular)
   Genes: RPC_1896
   KEGG R05219

21. S-Adenosyl-L-methionine:1-precorrin-6Y C5,15-methyltransferase (C-12-decarboxylating), EC 2.1.1.132
   2 H(+) + CO(2) + precorrin-8X(7-) + 2 S-adenosyl-L-homocysteine ⇌ 2 S-adenosyl-L-methionine + precorrin-6B  (intracellular)
   Genes: RPC_1884 or MetaCyc_GH3E_1907_MONOMER
   KEGG R05149

22. R09062
   S-adenosyl-L-homocysteine + Bacteriochlorophyllide d ⇌ 3-Vinylbacteriochlorophyllide d + S-adenosyl-L-methionine + H2O  (intracellular)
   Genes: RPC_1312
   KEGG R09062

23. precorrin-6Y:NADP+ oxidoreductase, EC 1.3.1.54
   H(+) + H(+) + precorrin-6A + NADPH ⇌ NADP(+) + precorrin-6B  (intracellular)
   Genes: RPC_1885
   KEGG R05150

24. R05812, EC 1.3.1.54
   H(+) + cobalt-precorrin-6A + NADPH ⇌ NADP(+) + cobalt-dihydro-precorrin 6  (intracellular)
   Genes: RPC_1885
   KEGG R05812

25. R09058
   3 H(+) + H(+) + Geranylgeranyl diphosphate + 3 NADPH + Bacteriochlorophyllide a ⇌ diphosphate(3-) + bacteriochlorophyll a + 3 NADP(+)  (intracellular)
   Genes: RPC_1302 or RPC_1304
   KEGG R09058

26. R09057
   3 H(+) + Bacteriochlorophyllide b + Geranylgeranyl diphosphate + 3 NADPH ⇌ diphosphate(3-) + 3 NADP(+) + Bacterio-chlorophyll b  (intracellular)
   Genes: RPC_1302 or RPC_1304
   KEGG R09057

27. chlorophyllide-a:NADP+ oxidoreductase, EC 1.3.1.33, 1.3.1.75
   H(+) + NADPH + divinyl protochlorophyllide a ⇌ NADP(+) + monovinyl protochlorophyllide a  (intracellular)
   Genes: RPC_3813
   KEGG R06896

28. R06271
   2 H(+) + divinyl protochlorophyllide a ⇌ monovinyl protochlorophyllide a  (intracellular)
   Genes: RPC_3813
   KEGG R06271

29. ATP-dependent ferredoxin:protochlorophyllide-a 7,8-oxidoreductase, EC 1.3.7.7
   reduced ferredoxin + 2 ATP + chlorophyllide a ⇌ oxidized ferredoxin + 2 ADP + 2 phosphate + monovinyl protochlorophyllide a  (intracellular)
   Genes: RPC_1313 or RPC_1314 or RPC_1316 or MetaCyc_GH3E_1328_MONOMER or MetaCyc_GH3E_1329_MONOMER
   KEGG R06282

30. Chlorophyllide-a:NADP+ 7,8-oxidoreductase, EC 1.3.1.33
   H(+) + NADPH + monovinyl protochlorophyllide a ⇌ NADP(+) + chlorophyllide a  (intracellular)
   Genes: RPC_1313 or RPC_1314 or RPC_1316
   KEGG R03845

31. chlorophyllide-a:phytyl-diphosphate phytyltransferase, EC 2.5.1.62, 3.1.1.14
   H(+) + diphosphate(3-) + chlorophyll a ⇌ H(+) + chlorophyllide a + Phytyl diphosphate  (intracellular)
   Genes: RPC_1302
   KEGG R06284

32. 3-vinylbacteriochlorophyllide-a:ferredoxin oxidoreductase
   reduced ferredoxin + chlorophyllide a ⇌ 3-Vinylbacteriochlorophyllide a + oxidized ferredoxin  (intracellular)
   Genes: RPC_1293 or RPC_1294 or RPC_1295
   KEGG R09053

33. 3-hydroxyethylbacteriochlorophyllide-a hydro-lyase (3-vinylbacteriochlorophyllide-a-forming), EC 4.2.1.-
   3-Vinylbacteriochlorophyllide a + H2O ⇌ 3-Hydroxyethylbacteriochlorophyllide a  (intracellular)
   Genes: RPC_1312
   KEGG R09054

34. 3-hydroxyethylbacteriochlorophyllide-a:ferredoxin oxidoreductase
   reduced ferredoxin + 3-hydroxyethylchlorophyllide a ⇌ oxidized ferredoxin + 3-Hydroxyethylbacteriochlorophyllide a  (intracellular)
   Genes: RPC_1293 or RPC_1294 or RPC_1295
   KEGG R09060

35. R09055, EC 1.-.-.-
   3-Hydroxyethylbacteriochlorophyllide a ⇌ Bacteriochlorophyllide a  (intracellular)
   Genes: RPC_1292
   KEGG R09055

36. 3-hydroxyethylchlorophyllide-a hydro-lyase (chlorophyllide-a-forming), EC 4.2.1.-
   H2O + chlorophyllide a ⇌ 3-hydroxyethylchlorophyllide a  (intracellular)
   Genes: RPC_1312
   KEGG R09059

37. chlorophyll chlorophyllidohydrolase, EC 3.1.1.14
   H2O + chlorophyll a ⇌ H(+) + phytol + chlorophyllide a  (intracellular)
   Genes: RPC_1302
   KEGG R05618

38. chlorophyll chlorophyllidohydrolase, EC 3.1.1.14
   H(+) + phytol + chlorophyllide b ⇌ chlorophyll b + H2O  (intracellular)
   Genes: RPC_1302
   KEGG R09068

39. chlorophyllide-b:phytyl-diphosphate phytyltransferase, EC 2.5.1.-, 2.5.1.62
   H(+) + chlorophyll b + diphosphate(3-) ⇌ H(+) + Phytyl diphosphate + chlorophyllide b  (intracellular)
   Genes: RPC_1302
   KEGG R09067

40. protoheme IX farnesyltransferase, EC 2.5.1.-
   H2O + heme b + Farnesyl diphosphate ⇌ diphosphate(3-) + ferroheme o  (intracellular)
   Genes: RPC_4789 or MetaCyc_GH3E_4860_MONOMER
   KEGG R07411

41. R07412
   ferroheme o ⇌ heme a  (intracellular)
   Genes: RPC_2687
   KEGG R07412

42. L-glutamate:tRNA(Glu) ligase (AMP-forming), EC 6.1.1.17, 6.1.1.24
   ATP + L-glutamate + tRNA(Glu) ⇌ diphosphate(3-) + AMP + L-glutamyl-tRNA(Glu)  (intracellular)
   Genes: RPC_2451 or MetaCyc_GH3E_2480_MONOMER
   KEGG R05578

43. R05222, EC 2.7.7.62
   H(+) + GTP + adenosylcobinamide phosphate(1-) ⇌ diphosphate(3-) + adenosylcobinamide-GDP  (intracellular)
   Genes: RPC_3747 or MetaCyc_GH3E_3799_MONOMER
   KEGG R05222

44. R05223, EC 2.7.8.26
   H(+) + GMP(3-) + adenosylcobalamin ⇌ adenosylcobinamide-GDP + alpha-ribazole  (intracellular)
   Genes: RPC_1894 or MetaCyc_GH3E_1918_MONOMER
   KEGG R05223

45. R04594, EC 3.1.3.73
   alpha-ribazole + phosphate ⇌ alpha-ribazole 5'-phosphate(2-) + H2O  (intracellular)
   Genes: RPC_1895
   KEGG R04594

46. Nicotinate-nucleotide:dimethylbenzimidazole phospho-D-ribosyltransferase, EC 2.4.2.21
   H(+) + alpha-ribazole 5'-phosphate(2-) + nicotinate ⇌ 5,6-dimethylbenzimidazole + nicotinate beta-D-ribonucleotide  (intracellular)
   Genes: RPC_3748 or MetaCyc_GH3E_3801_MONOMER
   KEGG R04148

47. S-Adenosyl-L-methionine:uroporphyrin-III C-methyltransferase, EC 1.3.1.76, 2.1.1.107
   H(+) + NADH(2-) + sirohydrochlorin ⇌ NAD(+) + dihydrosirohydrochlorin  (intracellular)
   Genes: RPC_4015
   KEGG R03947

48. Uroporphyrinogen-III carboxy-lyase, EC 4.1.1.37
   4 H(+) + uroporphyrinogen III(8-) ⇌ 4 CO(2) + coproporphyrinogen III(4-)  (intracellular)
   Genes: RPC_1258 or MetaCyc_GH3E_1272_MONOMER
   KEGG R03197

49. Coproporphyrinogen:oxygen oxidoreductase(decarboxylating), EC 1.3.3.3
   2 H(+) + dioxygen + coproporphyrinogen III(4-) ⇌ 2 CO(2) + 2 H2O + protoporphyrinogen(2-)  (intracellular)
   Genes: RPC_1263 or RPC_0323 or RPC_1626 or RPC_1971 or RPC_3814 or MetaCyc_GH3E_328_MONOMER or MetaCyc_GH3E_1996_MONOMER or MetaCyc_GH3E_3868_MONOMER or MetaCyc_GH3E_1277_MONOMER
   KEGG R03220

50. Uroporphyrinogen I carboxy-lyase, EC 4.1.1.37
   4 H(+) + uroporphyrinogen I ⇌ 4 CO(2) + coproporphyrinogen I  (intracellular)
   Genes: RPC_1258 or MetaCyc_GH3E_1272_MONOMER
   KEGG R04972

51. protoporphyrinogen-IX:oxygen oxidoreductase, EC 1.3.3.4
   3 hydrogen peroxide + Protoporphyrin ⇌ protoporphyrinogen(2-) + 3 dioxygen  (intracellular)
   KEGG R03222

52. Hemoglobin:oxygen oxidoreductase (alpha-methylene-oxydizing, hydroxylating), EC 1.14.99.3
   Fe(3+) + 3 H2O + carbon monoxide(1+) + biliverdin(2-) + FAD + globin ⇌ FADH2 + 3 dioxygen + hemoglobin  (intracellular)
   Genes: RPC_1310
   KEGG R03683

53. Hydroxymethylbilane hydro-lyase(cyclizing), EC 4.2.1.75
   H2O + uroporphyrinogen III(8-) ⇌ preuroporphyrinogen(8-)  (intracellular)
   Genes: RPC_0047 or RPC_4165
   KEGG R03165

54. porphobilinogen:(4-[2-carboxyethyl]-3-[carboxymethyl]pyrrol-2-yl)methyltransferase (hydrolysing), EC 2.5.1.61, 4.2.1.24, 4.3.1.8
   H2O + 4 porphobilinogen(1-) ⇌ 4 NH4(+) + preuroporphyrinogen(8-)  (intracellular)
   Genes: RPC_1249
   KEGG R00084

55. Magnesium-protoporphyrin IX chelatase, EC 6.6.1.1
   H2O + ATP + Mg(2+) + Protoporphyrin ⇌ 3 H(+) + ADP + phosphate + Mg-protoporphyrin  (intracellular)
   Genes: RPC_1250 or RPC_1251 or RPC_1315 or MetaCyc_GH3E_1265_MONOMER or MetaCyc_GH3E_1264_MONOMER
   KEGG R03877

56. protoheme ferro-lyase (protoporphyrin-forming), EC 4.99.1.1
   2 H(+) + heme b ⇌ Fe(2+) + Protoporphyrin  (intracellular)
   Genes: RPC_4842 or MetaCyc_GH3E_4913_MONOMER
   KEGG R00310

57. S-Adenosyl-L-methionine:uroporphyrin-III C-methyltransferase, EC 4.99.1.4
   H(+) + 2 H(+) + siroheme ⇌ Fe(2+) + sirohydrochlorin  (intracellular)
   Genes: RPC_4015
   KEGG R02864

58. Precorrin 8X 11,12-methylmutase, EC 5.4.1.2
   H(+) + precorrin-8X(7-) ⇌ hydrogenobyrinate  (intracellular)
   Genes: RPC_1888 or MetaCyc_GH3E_1911_MONOMER
   KEGG R05177

59. R05224, EC 6.3.5.9
   2 H2O + 2 ATP + 2 L-glutamine zwitterion + hydrogenobyrinate ⇌ 2 H(+) + 2 ADP + 2 L-glutamate + 2 phosphate + hydrogenobyrinate a,c-diamide  (intracellular)
   Genes: RPC_1881 or MetaCyc_GH3E_293_MONOMER or MetaCyc_GH3E_1904_MONOMER or MetaCyc_GH3E_3895_MONOMER or MetaCyc_GH3E_4565_MONOMER or MetaCyc_GH3E_4812_MONOMER
   KEGG R05224

60. cobyrinate:L-glutamine amido-ligase (ADP-forming), EC 6.3.5.11
   2 H(+) + 2 ADP + 2 L-glutamate + 2 phosphate + cob(II)yrinic acid a,c diamide(4-) ⇌ cob(II)yrinate(6-) + 2 H2O + 2 ATP + 2 L-glutamine zwitterion  (intracellular)
   Genes: RPC_1881
   KEGG R05815

61. R05814, EC 5.4.1.2
   cob(II)yrinate(6-) ⇌ cobalt-precorrin-8X  (intracellular)
   Genes: RPC_1888
   KEGG R05814

62. R05225, EC 6.3.5.10
   4 H(+) + 4 ADP + adenosylcobyrate + 4 L-glutamate + 4 phosphate ⇌ adenosylcob(III)yrinate a,c-diamide + 4 H2O + 4 ATP + 4 L-glutamine zwitterion  (intracellular)
   Genes: RPC_3745 or RPC_4257 or MetaCyc_GH3E_3797_MONOMER or MetaCyc_GH3E_4316_MONOMER
   KEGG R05225

63. ATP:cob(I)yrinic acid-a,c-diamide Cobeta-adenosyltransferase, EC 2.5.1.17
   H(+) + ATP + Cob(I)yrinate a,c diamide ⇌ adenosylcob(III)yrinate a,c-diamide + triphosphate(4-)  (intracellular)
   Genes: RPC_3746
   KEGG R05220

64. ATP:cobinamide Cobeta-adenosyltransferase, EC 2.5.1.17
   H(+) + cob(I)inamide + ATP ⇌ triphosphate(4-) + adenosylcobinamide  (intracellular)
   Genes: RPC_3746 or MetaCyc_GH3E_3798_MONOMER
   KEGG R07268

65. R05221, EC 2.7.1.156
   H(+) + ADP + adenosylcobinamide phosphate(1-) ⇌ ATP + adenosylcobinamide  (intracellular)
   Genes: RPC_3747
   KEGG R05221

66. R06558, EC 2.7.1.156
   H(+) + GTP + adenosylcobinamide ⇌ H(+) + GDP(2-) + adenosylcobinamide phosphate(1-)  (intracellular)
   Genes: RPC_3747
   KEGG R06558

67. adenosylcobyric acid:(R)-1-aminopropan-2-yl phosphate ligase, EC 6.3.1.10
   H(+) + ADP + adenosylcobinamide phosphate(1-) + phosphate ⇌ (R)-1-ammoniopropan-2-yl phosphate(1-) + ATP + adenosylcobyrate  (intracellular)
   Genes: RPC_3744 or MetaCyc_GH3E_3796_MONOMER
   KEGG R06529

68. adenosylcobyric acid:(R)-1-aminopropan-2-ol ligase (ADP-forming), EC 6.3.1.10
   H(+) + adenosylcobinamide + ADP + phosphate ⇌ (2R)-2-hydroxypropylammonium + ATP + adenosylcobyrate  (intracellular)
   Genes: RPC_3744
   KEGG R07302

69. adenosylcobinamide amidohydrolase, EC 3.5.1.90
   H2O + adenosylcobinamide ⇌ (2R)-2-hydroxypropylammonium + adenosylcobyrate  (intracellular)
   Genes: RPC_3744
   KEGG R05226

70. ATP:cob(I)alamin Co-beta-adenosyltransferase, EC 2.5.1.17
   H(+) + ATP + cob(I)alamin ⇌ triphosphate(4-) + adenosylcobalamin  (intracellular)
   Genes: MetaCyc_GH3E_3798_MONOMER
   KEGG R01492

71. hydrogenobyrinic-acid-a,c-diamide:cobalt cobalt-ligase (ADP-forming), EC 6.6.1.2
   H2O + ATP + Co(2+) + hydrogenobyrinate a,c-diamide ⇌ 3 H(+) + ADP + phosphate + cob(II)yrinic acid a,c diamide(4-)  (intracellular)
   Genes: RPC_0538 or RPC_0540 or RPC_1889 or MetaCyc_GH3E_545_MONOMER or MetaCyc_GH3E_547_MONOMER or MetaCyc_GH3E_1330_MONOMER or MetaCyc_GH3E_1912_MONOMER
   KEGG R05227

72. cobalt-precorrin 5A acylhydrolase, EC 3.7.1.12
   H(+) + acetaldehyde + Cobalt-precorrin 5B ⇌ 2 H(+) + H2O + cobalt-precorrin 5  (intracellular)
   Genes: RPC_1883
   KEGG R07772

Genes: RPC_1325, RPC_4824, RPC_0323, RPC_1626, RPC_1971, RPC_3814, RPC_1263, MetaCyc_GH3E_328_MONOMER, MetaCyc_GH3E_1649_MONOMER, MetaCyc_GH3E_1996_MONOMER, MetaCyc_GH3E_3868_MONOMER, RPC_3813, RPC_3812, RPC_4478, RPC_1323, MetaCyc_GH3E_3866_MONOMER, MetaCyc_GH3E_1277_MONOMER, RPC_1302, RPC_1313, RPC_1314, RPC_1316, MetaCyc_GH3E_1328_MONOMER, MetaCyc_GH3E_1329_MONOMER, RPC_4789, MetaCyc_GH3E_4860_MONOMER, RPC_4842, MetaCyc_GH3E_4913_MONOMER, RPC_1317, MetaCyc_GH3E_1332_MONOMER, RPC_1250, RPC_1251, RPC_1315, MetaCyc_GH3E_1265_MONOMER, MetaCyc_GH3E_1264_MONOMER, RPC_1258, MetaCyc_GH3E_1272_MONOMER, RPC_0047, RPC_4165, RPC_1880, RPC_4015, RPC_1249, RPC_0171, RPC_2651, MetaCyc_GH3E_175_MONOMER, MetaCyc_GH3E_2684_MONOMER, RPC_2451, MetaCyc_GH3E_2480_MONOMER, RPC_1887, RPC_1886, RPC_1882, RPC_1885, MetaCyc_GH3E_1905_MONOMER, RPC_1896, RPC_1888, MetaCyc_GH3E_1911_MONOMER, RPC_1881, MetaCyc_GH3E_293_MONOMER, MetaCyc_GH3E_1904_MONOMER, MetaCyc_GH3E_3895_MONOMER, MetaCyc_GH3E_4565_MONOMER, MetaCyc_GH3E_4812_MONOMER, RPC_0538, RPC_0540, RPC_1889, MetaCyc_GH3E_545_MONOMER, MetaCyc_GH3E_547_MONOMER, MetaCyc_GH3E_1330_MONOMER, MetaCyc_GH3E_1912_MONOMER, RPC_3746, RPC_3745, RPC_4257, MetaCyc_GH3E_3797_MONOMER, MetaCyc_GH3E_4316_MONOMER, MetaCyc_GH3E_3798_MONOMER, RPC_3747, MetaCyc_GH3E_3799_MONOMER, RPC_1894, MetaCyc_GH3E_1918_MONOMER, RPC_1895, RPC_3748, MetaCyc_GH3E_3801_MONOMER, RPC_2687, RPC_3744, MetaCyc_GH3E_3796_MONOMER, RPC_1884, MetaCyc_GH3E_1907_MONOMER, RPC_1883, RPC_1310, RPC_1293, RPC_1294, RPC_1295, RPC_1312, RPC_1292, RPC_1304, MetaCyc_GH3E_3406_MONOMER

Subsystem: Porphyrin and chlorophyll metabolism